Vitamins and Cofactor Biosynthesis in Clostridium ljungdahlii DSM 13528
Subsystem of Clostridium ljungdahlii DSM 13528 (ThierryMondeel/FOSBE_2016), a genome-scale metabolic model of Clostridium ljungdahlii DSM 13528. It holds 11 reactions and 9 genes.
The model file names no subsystems; reactions are grouped by the subsystem or pathway that their identifiers have in BiGG, VMH, KEGG or MetaCyc, so a group may be only a fragment of its pathway.

reaction | equation | compartment | EC | gene rule | PMID
5HBZIDS2: 5-hydroxybenzimidazole synthase | 5-amino-1-(5-phospho-D-ribosyl)imidazole => Phosphate + 5-hydroxybenzimidazole + Formate + Ammonium | cytosol | - | - | -
5HBZIDMT: 5-hydroxybenzimidazole methyltransferase | NADPH + 2 S-Adenosyl-L-methionine + 5-hydroxybenzimidazole => 5,6-Dimethylbenzimidazole + H2O + NADP+ + H+ + 2 S-Adenosyl-L-homocysteine | cytosol | - | - | -
ADCPS1: Adenosylcobinamide-phosphate synthase | ATP + 1-Aminopropan-2-ol + Adenosyl-cobyric acid => Adenosyl cobinamide + H+ + ADP + Phosphate | cytosol | 6.3.1.10 | CLJU_RS15775 | -
ADCPS2: Adenosylcobinamide-phosphate synthase | D-1-Aminopropan-2-ol O-phosphate + ATP + Adenosyl-cobyric acid => Adenosyl cobinamide phosphate + H+ + ADP + Phosphate | cytosol | 6.3.1.10 | CLJU_RS15775 | -
CPC4MT: Precorrin-4 C11-methyltransferase | S-Adenosyl-L-methionine + Cobalt-precorrin 4 => S-Adenosyl-L-homocysteine + Cobalt-precorrin 5 + H+ | cytosol | 2.1.1.133 | cbiF [CLJU_RS15710] | -
CPC5MT: Precorrin-5 C1-methyltransferase | H2O + Cobalt-precorrin 5 + S-Adenosyl-L-methionine => Acetaldehyde + Cobalt-precorrin 6 + H+ + S-Adenosyl-L-homocysteine | cytosol | 2.1.1.- | CLJU_RS15730 and CLJU_RS15705 | -
CPC6MT: Precorrin-6Y C5,15-methyltransferase (decarboxylating) | Cobalt-dihydro-precorrin 6 + 2 S-Adenosyl-L-methionine => CO2 + H+ + Cobalt-precorrin 8 + 2 S-Adenosyl-L-homocysteine | cytosol | 2.1.1.132 | CLJU_RS15725 and CLJU_RS15720 | -
CPC8MM: Precorrin-8X methylmutase | Cobalt-precorrin 8 <=> Cobyrinate | cytosol | 5.4.99.60 | cbiC [CLJU_RS15735] | -
CYRDAS: Cob(II)yrinate a,c-diamide synthase (glutamine-hydrolysing) | H2O + 2 ATP + Cobyrinate + 2 L-Glutamine => Cob(II)yrinate a,c diamide + Diphosphate + H+ + 2 ADP + 2 L-Glutamate | cytosol | - | CLJU_RS15745 | -
CYRDAR: Cob(II)yrinic acid a,c-diamide reductase | 2 Cob(II)yrinate a,c diamide + NADH => 2 Cob(I)yrinate a,c diamide + NAD+ + H+ | cytosol | - | - | -
SHCHCC: Sirohydrochlorin cobaltochelatase | Dihydrosirohydrochlorin + Co2+ => 3 H+ + Cobalt-precorrin 2 | cytosol | 4.99.1.3 | CLJU_RS15695 | -